P3_C3 (Mvgnu/glyclact): Membrane Lipid Metabolism
Organism: an organism or community that the file does not name
6 reactions and 9 genes.
The model file names no subsystems; reactions are grouped by the subsystem or pathway that their identifiers have in BiGG, VMH, KEGG or MetaCyc, so a group may be only a fragment of its pathway.

1. Acetyl-CoA C-acetyltransferase (ACACT1r), EC 2.3.1.9
   2 Acetyl-CoA ⇌ Acetoacetyl-CoA + CoA  (cytosol)
   Genes: POJMIMBI_00715 or POJMIMBI_01067

2. Acetyl-CoA C-acyltransferase (hexanoyl-CoA) (r) (ACACT3r), EC 2.3.1.9
   Acetyl-CoA + Hexanoyl-CoA (n-C6:0CoA) ⇌ 3-Oxooctanoyl-CoA + CoA  (cytosol)

3. Acetyl-CoA carboxylase (ACCOAC), EC 6.4.1.2
   Acetyl-CoA + ATP + Bicarbonate → ADP + H+ + Malonyl CoA + Phosphate  (cytosol)
   Genes: (POJMIMBI_00712 and POJMIMBI_00842 and POJMIMBI_00843 and POJMIMBI_00844 and POJMIMBI_00846) or (POJMIMBI_00842 and POJMIMBI_00843 and POJMIMBI_00844 and POJMIMBI_00846 and POJMIMBI_01643)

4. Malonyl-CoA-ACP transacylase (MCOATA), EC 2.3.1.-, 2.3.1.0, 2.3.1.39, 2.3.1.85, 2.3.1.86
   Acyl carrier protein + Malonyl CoA ⇌ CoA + Malonyl-[acyl-carrier protein]  (cytosol)
   Genes: POJMIMBI_01050

5. Acyl-CoA dehydrogenase (tetradecanoyl-CoA) (ACOAD6f), EC 1.3.3.6, 1.3.8.7, 1.3.8.8, 1.3.8.9, 1.3.99.-, 1.3.99.3
   FAD + Tetradecanoyl-CoA (n-C14:0CoA) ⇌ FADH2 + Trans-Tetradec-2-enoyl-CoA  (cytosol)

6. 3-cis-2-trans-enoyl-CoA isomerase (CTECOAI6), EC 5.3.3.8
   Tetradecenoyl-CoA (n-C14:1CoA) ⇌ Trans-Tetradec-2-enoyl-CoA  (cytosol)

Genes: POJMIMBI_00715, POJMIMBI_01067, POJMIMBI_00712, POJMIMBI_00842, POJMIMBI_00843, POJMIMBI_00844, POJMIMBI_00846, POJMIMBI_01643, POJMIMBI_01050